Lactobacillus parabuchneri strain FAM23169 (Tjmoutinho/Lactobacillus): Fructose and mannose metabolism
Organism: Lentilactobacillus parabuchneri
5 reactions and 7 genes.
The model file names no subsystems; reactions are grouped by the subsystem or pathway that their identifiers have in BiGG, VMH, KEGG or MetaCyc, so a group may be only a fragment of its pathway.

reaction | equation | compartment | EC | gene rule | PMID
rxn00780_c: ATP:D-glyceraldehyde 3-phosphotransferase | ATP + D-Glyceraldehyde <-> ADP + H+ + Glyceraldehyde3-phosphate | cytosol | 2.7.1.28 | 152331_._28_._peg_._963 | -
rxn00634_c: D-Glucitol:NAD+ 2-oxidoreductase | NAD + Sorbitol <-> NADH + H+ + D-Fructose | cytosol | 1.1.1.124, 1.1.1.138, 1.1.1.14 | 152331_._28_._peg_._1088 | -
rxn00627_c: ATP:D-fructose 1-phosphotransferase | ATP + D-Fructose <-> ADP + H+ + D-fructose-1-phosphate | cytosol | 2.7.1.3 | 152331_._28_._peg_._1538 | -
rxn01492_c: ATP:D-fructose-1-phosphate 6-phosphotransferase | ATP + D-fructose-1-phosphate <-> ADP + H+ + D-fructose-1,6-bisphosphate | cytosol | 2.7.1.56 | 152331_._28_._peg_._1908 or 152331_._28_._peg_._2555 | -
rxn01621_c: L-Rhamnulose-1-phosphate lactaldehyde-lyase | L-Rhamnulose 1-phosphate <-> Glycerone-phosphate + L-Lactaldehyde | cytosol | 4.1.2.19 | 152331_._28_._peg_._1188 or 152331_._28_._peg_._1364 | -